Generic genome-scale metabolic model of Homo sapiens (QuantitativeBiology/ai-hackathon-humangem): Starch and sucrose metabolism
Organism: Homo sapiens
38 reactions and 28 genes.

- glycogenin G4G7 + 8 H2O -> 8 glucose + Glycogen, Structure 4 (Glycogenin-1,6-{2[1,4-Glc], [1,4-Glc]}) in the extracellular. Alpha-Amylase, Extracellular (Glygn2 -> Glygn4) (EC 3.2.1.1), encoded by SLC3A2 or AMY1B or AMY1C or AMY1A or AMY2B or AMY2A.
- H2O + Glycogen, Structure 4 (Glycogenin-1,6-{2[1,4-Glc], [1,4-Glc]}) -> glucose + Glycogen, Structure 5 (Glycogenin-2[1,4-Glc]) in the extracellular. Oligo-1, 6-Glucosidase (Glygn4 -> Glygn5), Extracellular (EC 3.2.1.10), encoded by SI.
- H2O + trehalose -> 2 glucose in the cytosol. Alpha, Alpha-Trehalase (EC 3.2.1.28), encoded by TREH or PGGHG.
- H2O + UDP-glucose -> glucose-1-phosphate + 2 H+ + UMP in the extracellular. UDPglucose Pyrophosphohydrolase (EC 3.6.1.45), encoded by ENPP3 or ENPP1. PMID 11579996, 11946484, 12429023, 12846830, 1315502, 2822037, 2848456, 3001038, 4403504, 7532398, 7860751, 8001561.
- H2O + 2 NAD+ + UDP-glucose -> 3 H+ + 2 NADH + UDP-glucuronate in the cytosol. UDP-glucose:NAD+ 6-oxidoreductase (EC 1.1.1.22), encoded by UGDH. PMID 9737970, 9850599.
- H2O + trehalose -> 2 glucose in the extracellular. alpha,alpha-trehalose glucohydrolase (EC 3.2.1.28), encoded by TREH. PMID 5125320, 8222277, 8773341, 9427547.
- H2O + maltodecaose -> fructose + maltononaose in the cytosol. alpha-amylase (maltodecaose) (EC 3.2.1.1), encoded by LYZL1 or AMY2B or AMY2A.
- 2 H2O + maltononaose -> 2 fructose + maltoheptaose in the cytosol. alpha-amylase (maltononaose) (EC 3.2.1.1), encoded by LYZL1 or AMY1B or AMY1C or AMY1A or AMY2B or AMY2A.
- H2O + maltoheptaose -> fructose + maltohexaose in the cytosol. alpha-amylase (maltoheptaose) (EC 3.2.1.1), encoded by LYZL1 or AMY2B or AMY2A.
- H2O + maltohexaose -> fructose + maltopentaose in the cytosol. alpha-amylase (maltohexaose) (EC 3.2.1.1), encoded by LYZL1 or AMY2B or AMY2A.
- H2O + maltopentaose -> fructose + maltotetraose in the cytosol. alpha-amylase (maltopentaose) (EC 3.2.1.1), encoded by LYZL1 or AMY2B or AMY2A.
- H2O + maltotetraose -> fructose + maltotriose in the cytosol. alpha-amylase (maltotetraose) (EC 3.2.1.1), encoded by LYZL1 or AMY2B or AMY2A.
- H2O + maltotriose -> fructose + maltose in the cytosol. alpha-amylase (maltotriose) (EC 3.2.1.1), encoded by LYZL1 or AMY2B or AMY2A.
- H2O + maltose -> 2 fructose in the cytosol. alpha-amylase (maltose) (EC 3.2.1.1), encoded by LYZL1 or AMY2B or AMY2A.
- H2O + maltose -> 2 glucose in the cytosol. maltose glucohydrolase (EC 3.2.1.20), encoded by GANC or MGAM.
- H2O + maltotriose -> glucose + maltose in the cytosol. alpha-glucosidase (maltotriose) (EC 3.2.1.20), encoded by GANC or MGAM.
- H2O + maltodecaose -> glucose + maltononaose in the extracellular. alpha-amylase (maltodecaose) (EC 3.2.1.1), encoded by LYZL1 or AMY1B or AMY1C or AMY1A or AMY2B or AMY2A.
- 2 H2O + maltononaose -> 2 glucose + maltoheptaose in the extracellular. alpha-amylase (maltononaose) (EC 3.2.1.1), encoded by LYZL1 or AMY1B or AMY1C or AMY1A or AMY2B or AMY2A.
- H2O + maltoheptaose -> glucose + maltohexaose in the extracellular. alpha-amylase (maltoheptaose) (EC 3.2.1.1), encoded by LYZL1 or AMY1B or AMY1C or AMY1A or AMY2B or AMY2A.
- H2O + maltohexaose -> glucose + maltopentaose in the extracellular. alpha-amylase (maltohexaose) (EC 3.2.1.1), encoded by LYZL1 or AMY1B or AMY1C or AMY1A or AMY2B or AMY2A.
- H2O + maltopentaose -> glucose + maltotetraose in the extracellular. alpha-amylase (maltopentaose) (EC 3.2.1.1), encoded by LYZL1 or AMY1B or AMY1C or AMY1A or AMY2B or AMY2A.
- H2O + maltotetraose -> glucose + maltotriose in the extracellular. alpha-amylase (maltotetraose) (EC 3.2.1.1), encoded by LYZL1 or AMY1B or AMY1C or AMY1A or AMY2B or AMY2A.
- H2O + maltotriose -> glucose + maltose in the extracellular. alpha-amylase (maltotriose) (EC 3.2.1.1), encoded by LYZL1 or AMY1B or AMY1C or AMY1A or AMY2B or AMY2A.
- H2O + maltose -> 2 glucose in the extracellular. maltose glucohydrolase (EC 3.2.1.20), encoded by GAA or GANC or MGAM. PMID 1885588, 2141837, 3128290, 6362728, 7358666.
- 8 H2O + starch structure 1 -> 8 glucose + starch structure 2 in the extracellular. 1,4-alpha-D-Glucan glucohydrolase (EC 3.2.1.3), encoded by MGAM.
- H2O + starch structure 2 -> glucose + maltose in the extracellular. sucrase-isomaltase (starch structure 2) (EC 3.2.1.10), encoded by SI.
- H2O + maltotriose -> glucose + maltose in the lysosome. alpha glucosidase (maltotriose) (EC 3.2.1.20), encoded by GAA.
- H2O + maltose -> 2 glucose in the lysosome. maltose glucohydrolase (EC 3.2.1.20), encoded by GAA.
- UDP-glucose -> H+ + UDP + glycogen in the cytosol. glycogen(starch) synthase (UDP-glucose) (EC 2.4.1.11), encoded by GYS1 or GYS2 or PPP1R3C or PPP1R3B.
- glycogenin G4G4 + H2O -> glucose + glycogenin G7 in the cytosol. Glycogen Debranching Enzyme (EC 3.2.1.33), encoded by AGL. PMID 1374391.
- glycogenin G7 + 7 Pi -> 7 glucose-1-phosphate + glycogenin in the cytosol. glycogen phosphorylase (glycogenin G7) (EC 2.4.1.1), encoded by PYGM or PYGL or PYGB. PMID 12133002, 4475632, 5810070.
- 1,3-bisphospho-D-glycerate + glucose-1-phosphate -> 3-phospho-D-glycerate + glucose-1,6-bisphosphate in the cytosol. 3-phospho-D-glyceroyl-phosphate:alpha-D-glucose-1-phosphate 6-phosphotransferase (EC 2.7.1.106), encoded by PGM2L1.
- glycogenin + 8 UDP-glucose -> glycogenin G8 + 8 H+ + 8 UDP in the cytosol. UDP-alpha-D-glucose:glycogenin alpha-D-glucosyltransferase (EC 2.4.1.186), encoded by GYG2 or GYG1. PMID 12133002, 4475632, 5810070.
- glycogenin G8 + 3 UDP-glucose -> glycogenin G11 + 3 H+ + 3 UDP in the cytosol. glycogen(starch) synthase (glycogenin G8) (EC 2.4.1.11), encoded by GYG2 or GYS1 or GYS2 or GYG1. PMID 12133002, 4475632, 5810070.
- glycogenin G11 -> glycogenin G4G7 in the cytosol. 1,4-alpha-glucan branching enzyme (glycogenin G11) (EC 2.4.1.18), encoded by GBE1. PMID 12133002, 4475632, 5810070.
- glycogenin G4G7 + 3 Pi -> 3 glucose-1-phosphate + glycogenin G4G4 in the cytosol. glycogen phosphorylase (glycogenin G4G7) (EC 2.4.1.1), encoded by PYGM or PYGL or PYGB. PMID 12133002, 4475632, 5810070.
- glycogenin G4G4 -> glycogenin G7G1 in the cytosol. amylo-alpha-1, 6-glucosidase, 4-alpha-glucanotransferase (glycogenin G4G4) (EC 2.4.1.25), encoded by AGL. PMID 12133002, 4475632, 5810070.
- glycogenin G7G1 + H2O -> glucose + glycogenin G7 in the cytosol. amylo-alpha-1, 6-glucosidase, 4-alpha-glucanotransferase (glycogenin G7G1) (EC 3.2.1.33), encoded by AGL. PMID 12133002, 4475632, 5810070.

Genes: SLC3A2, AMY1B, AMY1C, AMY1A, AMY2B, AMY2A, AGL, SI, TREH, PGGHG, ENPP3, ENPP1, GAA, GANC, MGAM, UGDH, GYG2, GYG1, GYS1, GYS2, GBE1, PYGM, PYGL, PYGB, LYZL1, PGM2L1, PPP1R3C, PPP1R3B